superpathway of chorismate metabolism in Berryella intestinalis
Subsystem of 1531429.0 (lanl/friendlyNets), a genome-scale metabolic model of Berryella intestinalis. It holds 4 reactions and 3 genes.
The model file names no subsystems; reactions are grouped by the subsystem or pathway that their identifiers have in BiGG, VMH, KEGG or MetaCyc, so a group may be only a fragment of its pathway.

1. 1,4-dihydroxy-2-naphthoate octaprenyltransferase (rxn08333_c0), EC 2.5.1.74
   1-4-Dihydroxy-2-naphthoate + Farnesylfarnesylgeraniol -> CO2 + 2-Demethylmenaquinol 8 + PPi  (cytosol)
   Genes: AJC11984.1

2. S-adenosylmethione:2-demthylmenaquinole methyltransferase (menaquinone 8) (rxn08130_c0), EC 2.1.1.163
   S-Adenosyl-L-methionine + 2-Demethylmenaquinol 8 <-> S-Adenosyl-homocysteine + H+ + Menaquinol 8  (cytosol)
   Genes: AJC11661.1

3. GTP 7,8-8,9-dihydrolase (rxn00299_c0), EC 3.5.4.16
   H2O + GTP -> Formate + H+ + 7,8-Dihydroneopterin 3'-triphosphate  (cytosol)
   Genes: AJC11371.1

4. 5-demethylubiquinone-8 methyltransferase (rxn40674_c0), EC 2.1.1.64
   S-Adenosyl-L-methionine + 2-Octaprenyl-3-methyl-5-hydroxy-6-methoxy-1,4-benzoquinone -> S-Adenosyl-homocysteine + H+ + Ubiquinol-8  (cytosol)

Genes: AJC11984.1, AJC11371.1, AJC11661.1